One subsystem of AGORA 1.03 Anaerococcus vaginalis ATCC 51170, a genome-scale metabolic model of Anaerococcus vaginalis ATCC 51170: 9 reactions and 8 genes.

1. 4-amino-5-hydroxymethyl-2-methylpyrimidine synthetase
   5-amino-1-(5-phospho-D-ribosyl)imidazole + H2O → 4-Amino-5-hydroxymethyl-2-methylpyrimidine + glycolaldehyde + 0.5 O2 + phosphate  (cytosol)
   Genes: g.2788.peg.952

2. hydroxymethylpyrimidine kinase (ATP), EC 2.7.1.49
   4-Amino-5-hydroxymethyl-2-methylpyrimidine + ATP → 4-Amino-2-methyl-5-phosphomethylpyrimidine + ADP + H+  (cytosol)
   Genes: 655811.4.peg.4

3. phosphomethylpyrimidine kinase, EC 2.7.4.7
   4-Amino-2-methyl-5-phosphomethylpyrimidine + ATP → 2-Methyl-4-amino-5-hydroxymethylpyrimidine diphosphate + ADP  (cytosol)
   Genes: 655811.4.peg.4

4. thiamine-phosphate diphosphorylase, EC 2.5.1.3
   2-Methyl-4-amino-5-hydroxymethylpyrimidine diphosphate + 4-Methyl-5-(2-phosphoethyl)-thiazole + H+ → Diphosphate + Thiamin monophosphate  (cytosol)
   Genes: 655811.4.peg.612

5. 4-amino-2-methyl-5-phosphomethylpyrimidine synthetase
   5-amino-1-(5-phospho-D-ribosyl)imidazole + H2O + NAD+ → 4-Amino-2-methyl-5-phosphomethylpyrimidine + 2 Formate + 3 H+ + NADH  (cytosol)
   Genes: 655811.4.peg.301

6. thiazole phosphate synthesis
   ATP + L-cysteine + 1-deoxy-D-xylulose 5-phosphate + L-tyrosine → 4-Hydroxy-benzyl alcohol + 4-Methyl-5-(2-phosphoethyl)-thiazole + L-alanine + AMP + CO2 + H2O + H+ + Diphosphate  (cytosol)
   Genes: 655811.4.peg.616

7. Thiamin Pyrophosphokinase (Ec 2.7.6.2)
   ATP + Thiamin → AMP + H+ + Thiamine diphosphate  (cytosol)
   Genes: g.2788.peg.78

8. thiaminase, EC 3.5.99.2
   H2O + Thiamin → 4-Amino-5-hydroxymethyl-2-methylpyrimidine + 4-Methyl-5-(2-hydroxyethyl)-thiazole + H+  (cytosol)
   Genes: g.2788.peg.1408

9. hydroxyethylthiazole kinase, EC 2.7.1.50
   4-Methyl-5-(2-hydroxyethyl)-thiazole + ATP → 4-Methyl-5-(2-phosphoethyl)-thiazole + ADP + H+  (cytosol)
   Genes: g.2788.peg.1214

Subsystem: Thiamine metabolism